One subsystem of Zymomonas_mobilis_subsp__mobilis_ATCC_10988_SEED_model (sandialabs/RetSynth), a genome-scale metabolic model of Zymomonas mobilis: 4 reactions and 5 genes.
The model file names no subsystems; reactions are grouped by the subsystem or pathway that their identifiers have in BiGG, VMH, KEGG or MetaCyc, so a group may be only a fragment of its pathway.

- H+ + Pimeloyl-CoA + L-Alanine -> CO2 + 8-Amino-7-oxononanoate + CoA in the cytosol_0. 6-Carboxyhexanoyl-CoA:L-alanine C-carboxyhexanoyltransferase (EC 2.3.1.47), encoded by kb|g.2283.peg.1920 or kb|g.2283.peg.328.
- S-Adenosyl-L-methionine + 8-Amino-7-oxononanoate <-> S-Adenosyl-4-methylthio-2-oxobutanoate + 7-8-Diaminononanoate in the cytosol_0. S-Adenosyl-L-methionine:8-amino-7-oxononanoate aminotransferase (EC 2.6.1.62), encoded by kb|g.2283.peg.1022.
- ATP + CO2 + 7-8-Diaminononanoate -> Dethiobiotin + 3 H+ + Phosphate + ADP in the cytosol_0. 7,8-Diaminononanoate:carbon-dioxide cyclo-ligase (EC 6.3.3.3), encoded by kb|g.2283.peg.1140.
- PPi + Biotinyl-5-AMP -> H+ + ATP + BIOT in the cytosol_0. Biotin:CoA ligase (AMP-forming) (EC 6.3.4.10), encoded by kb|g.2283.peg.351.

Genes: kb|g.2283.peg.1920, kb|g.2283.peg.328, kb|g.2283.peg.351, kb|g.2283.peg.1140, kb|g.2283.peg.1022

Subsystem: Biotin metabolism